One subsystem of Model Exported from COBRA Toolbox (emilpaulitz/PCM), a genome-scale metabolic model of an organism or community that the file does not name: 3 reactions and 3 genes.

- Adenosine 5-triphosphate + Glucose + H+, proton → Adenosine 5-diphosphate + D-Glucose 6-phosphate in the chloroplast. ATP:D-glucose 6-phosphotransferase (EC 2.7.1.1, 2.7.1.2), encoded by HYC85_008857.
- beta-D-glucose 6-phosphate ⇌ Glucose 1-phosphate in the chloroplast. Phosphoglucomutase (EC 5.4.2.2), encoded by lcl_JACBKZ010000007.1_prot_KAF5945597.1_632 or lcl_JACBKZ010000011.1_prot_KAF5939250.1_942.
- H2O, water + D-Glucono-1,5-lactone → D-Gluconic acid in the chloroplast. D-glucono-1,5-lactone lactonohydrolase (EC 3.1.1.17), no gene assigned. Evidence and GPR from Uniprot or BRENDA

Genes: HYC85_008857, lcl_JACBKZ010000007.1_prot_KAF5945597.1_632, lcl_JACBKZ010000011.1_prot_KAF5939250.1_942

Subsystem: MetaCyc:glucose and glucose-1-phosphate degradation